Pathway: Valine, leucine and isoleucine degradation - Lactococcus lactis subsp. cremoris NZ9000
KEGG pathway lln00280
Organism: Lactococcus lactis subsp. cremoris NZ9000 (Prokaryotes > Bacteria > Bacilli > Lactococcus)
The steps and any description are KEGG's general ones. This genome's genes are matched to them by orthology.
Class: Metabolism > Amino acid metabolism

## Reactions
* L-Leucine <=> 4-Methyl-2-oxopentanoate. L-Leucine + 2-Oxoglutarate <=> 4-Methyl-2-oxopentanoate + L-Glutamate (R01090, EC 2.6.1.42). Catalysed by branched-chain amino acid aminotransferase: LLNZ_06080.
* Enzyme N6-(dihydrolipoyl)lysine => Enzyme N6-(lipoyl)lysine. Enzyme N6-(dihydrolipoyl)lysine + NAD+ <=> Enzyme N6-(lipoyl)lysine + NADH + H+ (R07618, EC 1.8.1.4). Catalysed by dihydrolipoyl dehydrogenase: LLNZ_00350.
* Acetyl-CoA <=> Acetoacetyl-CoA. 2 Acetyl-CoA <=> CoA + Acetoacetyl-CoA (R00238, EC 2.3.1.9). Catalysed by acetyl-CoA C-acetyltransferase: LLNZ_04785.
* Acetyl-CoA + Acetoacetyl-CoA => (S)-3-Hydroxy-3-methylglutaryl-CoA. (S)-3-Hydroxy-3-methylglutaryl-CoA + CoA <=> Acetyl-CoA + H2O + Acetoacetyl-CoA (R01978, EC 2.3.3.10). Catalysed by hydroxymethylglutaryl-CoA synthase: LLNZ_04780.
* (S)-3-Hydroxyisobutyrate <=> (S)-Methylmalonate semialdehyde. (S)-3-Hydroxyisobutyrate + NAD+ <=> (S)-Methylmalonate semialdehyde + NADH + H+ (R05066, EC 1.1.1.31). Catalysed by 3-hydroxyisobutyrate dehydrogenase: LLNZ_12885.
* L-Valine <=> 3-Methyl-2-oxobutanoic acid. L-Valine + 2-Oxoglutarate <=> 3-Methyl-2-oxobutanoic acid + L-Glutamate (R01214, EC 2.6.1.42). Catalysed by branched-chain amino acid aminotransferase: LLNZ_06080.
* L-Isoleucine <=> (S)-3-Methyl-2-oxopentanoic acid. L-Isoleucine + 2-Oxoglutarate <=> (S)-3-Methyl-2-oxopentanoic acid + L-Glutamate (R02199, EC 2.6.1.42). Catalysed by branched-chain amino acid aminotransferase: LLNZ_06080.
